SRR9220704.asm1 (Gibbons-Lab/2021_microbiome_course_data): Alanine and Aspartate Metabolism
Organism: an organism or community that the file does not name
10 reactions and 20 genes.
The model file names no subsystems; reactions are grouped by the subsystem or pathway that their identifiers have in BiGG, VMH, KEGG or MetaCyc, so a group may be only a fragment of its pathway.

1. Alanine racemase (ALAR), EC 5.1.1.1
   L-Alanine ⇌ D-Alanine  (cytosol)
   Genes: k141_18_22 or k141_21_22 or k141_95_20
   Rhea 20249, 20250; KEGG R00401; MetaNetX MNXR95693

2. D-Amino acid dehydrogenase (DAAD), EC 1.4.99.1
   D-Alanine + FAD + H2O → FADH2 + Ammonium + Pyruvate  (cytosol)
   Genes: k141_18_21
   MetaNetX MNXR97073

3. L-alanine transaminase (ALATA_L), EC 2.6.1.2
   2-Oxoglutarate + L-Alanine ⇌ L-Glutamate + Pyruvate  (cytosol)
   Genes: k141_117_103 or k141_136_4 or k141_175_27
   Rhea 19453, 19454; KEGG R00258; MetaNetX MNXR95698

4. Aspartate transaminase (ASPTA), EC 2.6.1.1
   2-Oxoglutarate + L-Aspartate ⇌ L-Glutamate + Oxaloacetate  (cytosol)
   Genes: k141_117_103 or k141_136_4 or k141_175_27 or k141_17_20 or k141_204_75 or k141_269_60 or k141_3_28 or k141_95_19
   Rhea 21824, 21825; KEGG R00355; MetaNetX MNXR96079

5. L-asparaginase (ASNNpp), EC 3.5.1.1, 3.5.1.38, 3.5.5.4
   L-Asparagine + H2O → L-Aspartate + Ammonium  (periplasm)
   Genes: k141_102_76 or k141_21_13
   Rhea 21016, 21017; KEGG R00485; MetaNetX MNXR96056

6. L-asparaginase (ASNN), EC 3.5.1.1, 3.5.1.38, 3.5.5.4
   L-Asparagine + H2O → L-Aspartate + Ammonium  (cytosol)
   Genes: k141_102_76 or k141_141_9 or k141_203_51 or k141_21_13
   Rhea 21016, 21017; KEGG R00485; MetaNetX MNXR96056

7. Asparagine synthase (glutamine-hydrolysing) (ASNS1), EC 6.3.5.4
   L-Aspartate + ATP + L-Glutamine + H2O → AMP + L-Asparagine + L-Glutamate + H+ + Diphosphate  (cytosol)
   Genes: k141_141_9 or k141_228_28
   Rhea 12228, 12229; KEGG R00578; MetaNetX MNXR96059

8. Asparagine synthetase (ASNS2), EC 6.3.1.1, 6.3.5.4
   L-Aspartate + ATP + Ammonium → AMP + L-Asparagine + H+ + Diphosphate  (cytosol)
   Genes: k141_20_3 or k141_21_13 or k141_228_28
   Rhea 11372, 11373; KEGG R00483; MetaNetX MNXR96060

9. L-aspartate oxidase (ASPO1), EC 1.4.3.16, 1.4.3.2
   L-Aspartate + H2O + O2 → Hydrogen peroxide + Ammonium + Oxaloacetate  (cytosol)
   Genes: k141_281_55
   Rhea 19025, 19026; KEGG R00357; MetaNetX MNXR96088

10. L-aspartase (ASPT), EC 4.3.1.1
   L-Aspartate → Fumarate + Ammonium  (cytosol)
   Genes: k141_46_62
   Rhea 16601, 16602; KEGG R00490; MetaNetX MNXR96099